De Novo Triacylglycerol Biosynthesis TG(15:0/24:0/20:2(11Z,14Z)) (PW141745)

Organism: Mus musculus
Category: Metabolic
Propagated by homology from PW033625

Description:
A triglyceride (TG, triacylglycerol, TAG, or triacylglyceride) is an ester derived from glycerol and three fatty acids. Triglycerides are the main constituents of body fat in humans and other animals, as well as vegetable fat. They are also present in the blood to enable the bidirectional transference of adipose fat and blood glucose from the liver, and are a major component of human skin oils. (Wikipedia) De novo biosynthesis of triglycerides is also known as the phosphatidic acid pathway, and it is mainly associated with the liver and adipose tissue. All membrane-localized enzymes are coloured dark green in the image. First, dihydroxyacetone phosphate (or glycerone phosphate) from glycolysis is used by the cytosolic enzyme glycerol-3-phosphate dehydrogenase [NAD(+)] to synthesize sn-glycerol 3-phosphate. Second, the mitochondrial outer membrane enzyme glycerol-3-phosphate acyltransferase esterifies an acyl-group to the sn-1 position of sn-glycerol 3-phosphate to form 1-acyl-sn-glycerol 3-phosphate (lysophosphatidic acid or LPA). The next three steps are localized to the endoplasmic reticulum membrane. The enzyme 1-acyl-sn-glycerol-3-phosphate acyltransferase converts LPA into phosphatidic acid (1,2-diacyl-sn-glycerol 3-phosphate) by esterifying an acyl-group to the sn-2 position of the glycerol backbone. Next, magnesium-dependent phosphatidate phosphatase catalyzes the conversion of phosphatidic acid into diacylglycerol. Last, the enzyme diacylglycerol O-acyltransferase synthesizes triacylglycerol from diacylglycerol and a fatty acyl-CoA.

Reactions among these elements:
1. Dihydroxyacetone phosphate + NADH => Glycerol 3-phosphate + NAD; catalysed by Glycerol-3-phosphate dehydrogenase [NAD(+)], cytoplasmic (Gpd1)
2. Pentadecanoyl-CoA + Glycerol 3-phosphate => Coenzyme A + LysoPA(15:0/0:0); catalysed by Glycerol-3-phosphate acyltransferase (Gpam), glycerol-3-phosphate acyltransferase
3. LysoPA(15:0/0:0) + Tetracosanoyl-CoA   => Coenzyme A + PA(15:0/24:0); catalysed by 1-Acyl-sn-glycerol-3-phosphate acyltransferase (Agpat2)
4. PA(15:0/24:0) + Water => DG(15:0/24:0/0:0) + Phosphate; catalysed by Phosphatidate phosphatase (Lpin1)
5. DG(15:0/24:0/0:0) + Eicosadienoyl-CoA => TG(15:0/24:0/20:2(11Z,14Z)) + Coenzyme A; catalysed by Diacylglycerol O-acyltransferase

Proteins:
Glycerol-3-phosphate dehydrogenase [NAD(+)], cytoplasmic (Gpd1, P13707); Glycerol-3-phosphate dehydrogenase [NAD(+)], cytoplasmic (Gpd1, Q5DTS5); Glycerol-3-phosphate acyltransferase; 1-acyl-sn-glycerol-3-phosphate acyltransferase

Genes in the diagram:
Gpam, Agpat1, Lpin1, Dgat1

Metabolites:
Coenzyme A; DG(15:0/24:0/0:0); Dihydroxyacetone phosphate; Eicosadienoyl-CoA; Glycerol 3-phosphate; Hydrogen Ion; LysoPA(15:0/0:0); NAD; NADH; PA(15:0/24:0); Pentadecanoyl-CoA; Phosphate; Tetracosanoyl-CoA  ; TG(15:0/24:0/20:2(11Z,14Z)); Water